One subsystem of SRR9205558.asm1 (Gibbons-Lab/2021_microbiome_course_data), a genome-scale metabolic model of an organism or community that the file does not name: 7 reactions and 6 genes.
The model file names no subsystems; reactions are grouped by the subsystem or pathway that their identifiers have in BiGG, VMH, KEGG or MetaCyc, so a group may be only a fragment of its pathway.

1. Fatty acid  CoA ligase  hexadecanoate, EC 6.2.1.3
   ATP + CoA + Hexadecanoate (n-C16:0) → AMP + Palmitoyl-CoA (n-C16:0CoA) + Diphosphate  (cytosol)
   Genes: k141_100_290 or k141_116_176 or k141_27_58 or k141_43_6 or k141_84_171 or k141_96_350
   Rhea 30751, 30752; KEGG R01280; MetaNetX MNXR99153

2. Fatty acid  CoA ligase  hexadecenoate
   ATP + CoA + Hexadecenoate (n-C16:1) → AMP + Hexadecenoyl-CoA (n-C16:1CoA) + Diphosphate  (cytosol)
   Genes: k141_100_290 or k141_116_176 or k141_27_58 or k141_43_6 or k141_84_171 or k141_96_350
   MetaNetX MNXR99156

3. Fatty acid  CoA ligase  octadecanoate, EC 6.2.1.3
   ATP + CoA + Octadecanoate (n-C18:0) → AMP + Diphosphate + Stearoyl-CoA (n-C18:0CoA)  (cytosol)
   Genes: k141_100_290 or k141_116_176 or k141_27_58 or k141_43_6 or k141_84_171 or k141_96_350
   Rhea 33615, 33616; MetaNetX MNXR99164

4. Fatty acid  CoA ligase  octadecenoate
   ATP + CoA + Octadecenoate (n-C18:1) → AMP + Octadecenoyl-CoA (n-C18:1CoA) + Diphosphate  (cytosol)
   Genes: k141_100_290 or k141_116_176 or k141_27_58 or k141_43_6 or k141_84_171 or k141_96_350
   MetaNetX MNXR99168

5. Fatty-acid--CoA ligase
   ATP + CoA + Vaccenic acid → AMP + Diphosphate + Vaccenyl coenzyme A  (cytosol)
   Genes: k141_116_176 or k141_27_58 or k141_96_350
   MetaNetX MNXR99170

6. Linoleic acid:CoA ligase (AMP-forming), EC 6.2.1.3
   ATP + CoA + Linoleic acid (all cis C18:2) n-6 → AMP + Linoleic coenzyme A + Diphosphate  (cytosol)
   Genes: k141_100_290 or k141_116_176 or k141_27_58 or k141_43_6 or k141_84_171 or k141_96_350
   Rhea 33651, 33652; MetaNetX MNXR99175

7. Fatty-acid--CoA ligase (octanoate), EC 6.2.1.3
   ATP + CoA + Octanoate (n-C8:0) → AMP + Octanoyl-CoA (n-C8:0CoA) + Diphosphate  (cytosol)
   Genes: k141_100_290 or k141_116_176 or k141_27_58 or k141_43_6 or k141_84_171 or k141_96_350
   Rhea 33631, 33632; MetaNetX MNXR99205

Subsystem: Fatty acid activation